Nitrogen metabolism in Streptomyces leeuwenhoekii
Subsystem of KBase model GCF_001013905.1, a genome-scale metabolic model of Streptomyces leeuwenhoekii. It holds 3 reactions and 6 genes.
The model file names no subsystems; reactions are grouped by the subsystem or pathway that their identifiers have in BiGG, VMH, KEGG or MetaCyc, so a group may be only a fragment of its pathway.

1. ammonium-hydroxide:NADP+ oxidoreductase (rxn00568_c0), EC 1.6.6.-, 1.7.1.15, 1.7.1.4
   3 NADH + 5 H+ + Nitrite -> 2 H2O + 3 NAD + NH3  (cytosol)
   Genes: ABM27_RS24825 and ABM27_RS24875 and ABM27_RS24830

2. carbonate hydro-lyase (carbon-dioxide-forming) (rxn00102_c0), EC 4.2.1.1
   H+ + H2CO3 <-> H2O + CO2  (cytosol)
   Genes: ABM27_RS09260 and ABM27_RS17560 and ABM27_RS26430
   KEGG R00132

3. Nitrite reductase (NAD(P)H) (rxn00569_c0), EC 1.7.1.4
   3 NADPH + 5 H+ + Nitrite -> 2 H2O + 3 NADP + NH3  (cytosol)
   Genes: ABM27_RS24830 or ABM27_RS24825